KBase model GCF_000009065.1: Transport, extracellular
Organism: Yersinia pestis CO92
3 reactions and 3 genes.
The model file names no subsystems; reactions are grouped by the subsystem or pathway that their identifiers have in BiGG, VMH, KEGG or MetaCyc, so a group may be only a fragment of its pathway.

1. Na+/Proline-L symporter
   L-Proline [extracellular space] + Na+ [extracellular space] <-> L-Proline [cytosol] + Na+ [cytosol]
   Genes: putP

2. calcium transport in/out via proton antiporter, EC 2.A.19.-.-
   Ca2+ [cytosol] + H+ [extracellular space] <-> Ca2+ [extracellular space] + H+ [cytosol]
   Genes: chaA

3. L-lysine reversible transport via proton symport
   L-Lysine [extracellular space] + H+ [extracellular space] <-> L-Lysine [cytosol] + H+ [cytosol]
   Genes: YPO_RS07525

Genes: putP, chaA, YPO_RS07525